A KEGG organism pathway
Organism: Vibrio sp. VB16 (Prokaryotes > Bacteria > other Gammaproteobacteria > Vibrio)
Genes are placed on KEGG's reference pathway by orthology. The organism may not use every step.
Only part of this genome's gene assignments is listed here.

[Reactions]
  Adenylyl-[sulfur-carrier protein] => Thiocarboxy-[sulfur-carrier protein]. [Enzyme]-S-sulfanylcysteine + Adenylyl-[sulfur-carrier protein] + Reduced acceptor <=> AMP + Thiocarboxy-[sulfur-carrier protein] + [Enzyme]-cysteine + Acceptor (R07461, EC 2.8.1.4). Catalysed by tRNA uracil 4-sulfurtransferase: thiI (IUZ65_003690).
  Thiamin monophosphate => Thiamin diphosphate. ATP + Thiamin monophosphate <=> ADP + Thiamin diphosphate (R00617, EC 2.7.4.16). Catalysed by thiamine-monophosphate kinase: thiL (IUZ65_003640).

The pathway described above: Thiamine metabolism - Vibrio sp. VB16
KEGG pathway viv00730
Class: Metabolism > Metabolism of cofactors and vitamins
